1034346.9 (emmamglass/ProbioticsAndWomensHealth): Fatty acid biosynthesis
Organism: Dielma fastidiosa
8 reactions and 5 genes.
The model file names no subsystems; reactions are grouped by the subsystem or pathway that their identifiers have in BiGG, VMH, KEGG or MetaCyc, so a group may be only a fragment of its pathway.
Identifiers like dwd:DSCW_59070 are KEGG genes, often of other species, which seem to stand in for this genome's matching genes.

reaction | equation | compartment | EC | gene rule | PMID
(3R)-3-Hydroxypalmitoyl-[acyl-carrier-protein]:NADP+ oxidoreductase | R-3-hydroxypalmitoyl-acyl-carrierprotein- + NADP + 2 H+ ⇌ 3-oxohexadecanoyl-acp + NADPH | cytosol | 1.1.1.100, 2.3.1.85, 2.3.1.86 | dwd:DSCW_59070 or lyg:C1N55_08525 | -
3-Oxo-Dodecanoyl-[Acyl-Carrier Protein] Reductase | D-3-Hydroxydodecanoyl-[acp] + NADP ⇌ 3-oxododecanoyl-acp + NADPH | cytosol | 1.1.1.100, 2.3.1.85, 2.3.1.86 | dwd:DSCW_59070 or lyg:C1N55_08525 | -
(3R)-3-Hydroxydecanoyl-[acyl-carrier-protein]:NADP+ oxidoreductase | (R)-3-Hydroxydecanoyl-[acyl-carrier protein] + NADP ⇌ 3-oxodecanoyl-acp + NADPH + H+ | cytosol | 1.1.1.100, 2.3.1.85, 2.3.1.86 | dwd:DSCW_59070 or lyg:C1N55_08525 | -
(3R)-3-Hydroxybutanoyl-[acyl-carrier protein]:NADP+ oxidoreductase | (R)-3-Hydroxybutanoyl-[acyl-carrier protein] + NADP ⇌ Acetoacetyl-ACP + NADPH | cytosol | 1.1.1.100, 2.3.1.85, 2.3.1.86 | dwd:DSCW_59070 or lyg:C1N55_08525 | -
3-Oxo-Meristoyl-[Acyl-Carrier Protein] Reductase | HMA + NADP ⇌ 3-oxotetradecanoyl-acp + NADPH | cytosol | 1.1.1.100, 2.3.1.85, 2.3.1.86 | dwd:DSCW_59070 or lyg:C1N55_08525 | -
(3R)-3-Hydroxyoctanoyl-[acyl-carrier-protein]:NADP+ oxidoreductase | (R)-3-Hydroxyoctanoyl-[acyl-carrier protein] + NADP ⇌ 3-oxooctanoyl-acp + NADPH + H+ | cytosol | 1.1.1.100, 2.3.1.85, 2.3.1.86 | dwd:DSCW_59070 or lyg:C1N55_08525 | -
3-Hydroxyhexanoyl-[Acyl-Carrier Protein] Reductase | D-3-Hydroxyhexanoyl-[acp] + NADP ⇌ 3-Oxohexanoyl-[acp] + NADPH | cytosol | 1.1.1.100, 2.3.1.85, 2.3.1.86 | dwd:DSCW_59070 or lyg:C1N55_08525 | -
Acyl-Coenzyme A Ligase | Palmitate + ATP + CoA → Palmitoyl-CoA + PPi + AMP + H+ | cytosol | 6.2.1.3 | bgm:CAL15_20670 or eyy:EGYY_03190 or cdy:F3K33_18190 | -